One subsystem of Path2Models BMID000000142216, a genome-scale metabolic model of Streptomyces davawensis JCM 4913: 3 reactions and 6 genes.
The model assigns no subsystems; reactions are grouped by the KEGG pathway of their KEGG reaction, so a group may be only a fragment of its pathway. Arrows are two-way because the pipeline did not curate directions.

reaction | equation | compartment | EC | gene rule | PMID
Urea amidohydrolase | 2 H(+) + urea + H2O <=> CO(2) + 2 NH4(+) | intracellular | 3.5.1.5 | BN159_2873 or BN159_2874 or BN159_7350 or BN159_7351 or BN159_7352 | -
4-(ethylamino)-2-hydroxy-6-(isopropylamino)-1,3,5-triazine ethylaminohydrolase | H2O + 4-amino-6-chloro-1,3,5-triazin-2-ol <=> 2 H(+) + ammelide + Cl(-) | intracellular | 3.5.99.3 | BN159_2097 | -
4-(Ethylamino)-2-hydroxy-6-(isopropylamino)-1,3,5-triazine ethylaminohydrolase | H(+) + 4-ethylamino-6-isopropylamino-1,3,5-triazin-2-ol + H2O <=> N-isopropylammelide + ethylamine | intracellular | 3.5.99.3 | BN159_2097 | -

Genes: BN159_2873, BN159_2874, BN159_7350, BN159_7351, BN159_7352, BN159_2097

Subsystem: Atrazine degradation